Nucleotide metabolism - Brenneria nigrifluens
KEGG pathway bng01232
Organism: Brenneria nigrifluens (Prokaryotes > Bacteria > Enterobacteria > Brenneria)
Derived from the reference map by orthology, which does not show that the pathway is active here.
Class: Pathway map

[Deoxyribonucleotide biosynthesis, ADP/GDP/CDP/UDP => dATP/dGTP/dCTP/dUTP (module M00053, complete in this genome)]
1. ADP => dADP. dADP + Thioredoxin disulfide + H2O <=> Thioredoxin + ADP (R02017, EC 1.17.4.1). Catalysed by ribonucleoside-diphosphate reductase alpha chain: nrdE (EH206_05425), EH206_16190; ribonucleoside-diphosphate reductase beta chain: nrdF (EH206_05420), EH206_16195.
2. dADP <=> dATP. ATP + dADP <=> ADP + dATP (R01137, EC 2.7.4.6). Catalysed by nucleoside-diphosphate kinase: EH206_05960.
3. New starting compound: GDP => dGDP. dGDP + Thioredoxin disulfide + H2O <=> GDP + Thioredoxin (R02019, EC 1.17.4.1). Catalysed by ribonucleoside-diphosphate reductase alpha chain: nrdE, EH206_16190; ribonucleoside-diphosphate reductase beta chain: nrdF, EH206_16195.
4. dGDP <=> dGTP. ATP + dGDP <=> ADP + dGTP (R01857, EC 2.7.4.6). Catalysed by nucleoside-diphosphate kinase: EH206_05960.
5. New starting compound: CDP => dCDP. dCDP + Thioredoxin disulfide + H2O <=> Thioredoxin + CDP (R02024, EC 1.17.4.1). Catalysed by ribonucleoside-diphosphate reductase alpha chain: nrdE, EH206_16190; ribonucleoside-diphosphate reductase beta chain: nrdF, EH206_16195.
6. dCDP <=> dCTP. ATP + dCDP <=> ADP + dCTP (R02326, EC 2.7.4.6). Catalysed by nucleoside-diphosphate kinase: EH206_05960.
7. New starting compound: UDP <=> dUDP. dUDP + Thioredoxin disulfide + H2O <=> Thioredoxin + UDP (R02018, EC 1.17.4.1). Catalysed by ribonucleoside-diphosphate reductase alpha chain: nrdE, EH206_16190; ribonucleoside-diphosphate reductase beta chain: nrdF, EH206_16195.
8. dUDP <=> dUTP. ATP + dUDP <=> ADP + dUTP (R02331, EC 2.7.4.6). Catalysed by nucleoside-diphosphate kinase: EH206_05960.

[Pyrimidine deoxyribonucleotide biosynthesis, UDP => dTTP (module M00938, complete in this genome)]
1. UDP <=> dUDP. Reaction R02018 (nrdE, EH206_16190, nrdF, EH206_16195), as in step 7 of module M00053.
2. dUDP <=> dUTP. Reaction R02331 (EH206_05960), as in step 8 of module M00053.
3. dUTP => dUMP. dUTP + H2O <=> dUMP + Diphosphate (R02100, EC 3.6.1.23). Catalysed by dUTP diphosphatase: EH206_00800.
4. dUMP => dTMP. dUMP + 5,10-Methylenetetrahydrofolate <=> Dihydrofolate + dTMP (R02101, EC 2.1.1.45). Catalysed by thymidylate synthase: EH206_17720. Alternatively: 5,10-Methylenetetrahydrofolate + dUMP + NADPH + H+ <=> Tetrahydrofolate + dTMP + NADP+ (R06613, EC 2.1.1.148). Catalysed by thymidylate synthase (FAD): thyX (EH206_00675).
5. dTMP => dTDP. ATP + dTMP <=> ADP + dTDP (R02094, EC 2.7.4.9). Catalysed by dTMP kinase: EH206_08405.
6. dTDP <=> dTTP. ATP + dTDP <=> ADP + dTTP (R02093, EC 2.7.4.6). Catalysed by nucleoside-diphosphate kinase: EH206_05960.

[Guanine ribonucleotide biosynthesis, IMP => GDP,GTP (module M00050, complete in this genome)]
1. IMP => Xanthosine 5'-phosphate. IMP + NAD+ + H2O <=> Xanthosine 5'-phosphate + NADH + H+ (R01130, EC 1.1.1.205). Catalysed by IMP dehydrogenase: guaB (EH206_06030).
2. Xanthosine 5'-phosphate => GMP. ATP + Xanthosine 5'-phosphate + Ammonia <=> AMP + Diphosphate + GMP (R01230, EC 6.3.5.2). Catalysed by GMP synthase (glutamine-hydrolysing): EH206_06035, EH206_07155. Alternatively: ATP + Xanthosine 5'-phosphate + L-Glutamine + H2O <=> AMP + Diphosphate + GMP + L-Glutamate (R01231, EC 6.3.5.2). Catalysed by GMP synthase (glutamine-hydrolysing): EH206_06035, EH206_07155.
3. GMP <=> GDP. ATP + GMP <=> ADP + GDP (R00332, EC 2.7.4.8). Catalysed by guanylate kinase: EH206_22260.
4. GDP <=> GTP. ATP + GDP <=> ADP + GTP (R00330, EC 2.7.4.6). Catalysed by nucleoside-diphosphate kinase: EH206_05960.

[Pyrimidine ribonucleotide biosynthesis, UMP => UDP/UTP,CDP/CTP (module M00052, complete in this genome)]
1. UMP <=> UDP. ATP + UMP <=> ADP + UDP (R00158, EC 2.7.4.22). Catalysed by uridylate kinase: EH206_17500.
2. UDP <=> UTP. ATP + UDP <=> ADP + UTP (R00156, EC 2.7.4.6). Catalysed by nucleoside-diphosphate kinase: EH206_05960.
3. UTP => CTP. ATP + UTP + Ammonia <=> ADP + Orthophosphate + CTP (R00571, EC 6.3.4.2). Catalysed by CTP synthase: pyrG (EH206_04360). Alternatively: ATP + UTP + L-Glutamine + H2O <=> ADP + Orthophosphate + CTP + L-Glutamate (R00573, EC 6.3.4.2). Catalysed by CTP synthase: pyrG.
4. CTP <=> CDP. ATP + CDP <=> ADP + CTP (R00570, EC 2.7.4.6). Catalysed by nucleoside-diphosphate kinase: EH206_05960.

[Adenine ribonucleotide degradation, AMP => Urate (module M00958, complete in this genome)]
1. AMP => IMP. Reaction R00181. No gene is listed for this step.
2. IMP => Inosine. IMP + H2O <=> Inosine + Orthophosphate (R01126, EC 3.1.3.5, 3.1.3.-). Catalysed by 5'-nucleotidase / UDP-sugar diphosphatase: EH206_16610; GMP/IMP 5'-nucleotidase: EH206_01955.
3. From the substrate of step 1: AMP => Adenosine. AMP + H2O <=> Adenosine + Orthophosphate (R00183, EC 3.1.3.5). Catalysed by 5'-nucleotidase / UDP-sugar diphosphatase: EH206_16610.
4. Adenosine => Inosine. Adenosine + H2O <=> Inosine + Ammonia (R01560, EC 3.5.4.4). Catalysed by adenosine deaminase: EH206_10730; purine-nucleoside/S-methyl-5'-thioadenosine phosphorylase / adenosine deaminase: pgeF (EH206_05295).
5. Inosine <=> Hypoxanthine. Inosine + Orthophosphate <=> Hypoxanthine + alpha-D-Ribose 1-phosphate (R01863, EC 2.4.2.1). Catalysed by purine-nucleoside phosphorylase: deoD (EH206_18635); purine-nucleoside/S-methyl-5'-thioadenosine phosphorylase / adenosine deaminase: pgeF; purine/pyrimidine-nucleoside phosphorylase: EH206_17095.
6. Hypoxanthine => Xanthine. Hypoxanthine + NAD+ + H2O <=> Xanthine + NADH + H+ (R01768, EC 1.17.1.4). Catalysed by xanthine dehydrogenase small subunit: xdhA (EH206_22800); xanthine dehydrogenase large subunit: xdhB (EH206_22795).
7. Xanthine => Urate. Xanthine + NAD+ + H2O <=> Urate + NADH + H+ (R02103, EC 1.17.1.4). Catalysed by xanthine dehydrogenase small subunit: xdhA; xanthine dehydrogenase large subunit: xdhB.

[Adenine ribonucleotide biosynthesis, IMP => ADP,ATP (module M00049, complete in this genome)]
1. IMP => N6-(1,2-Dicarboxyethyl)-AMP. GTP + IMP + L-Aspartate <=> GDP + Orthophosphate + N6-(1,2-Dicarboxyethyl)-AMP (R01135, EC 6.3.4.4). Catalysed by adenylosuccinate synthase: EH206_02930.
2. N6-(1,2-Dicarboxyethyl)-AMP => AMP. N6-(1,2-Dicarboxyethyl)-AMP <=> Fumarate + AMP (R01083, EC 4.3.2.2). Catalysed by adenylosuccinate lyase: EH206_01385, EH206_12045.
3. AMP <=> ADP. ATP + AMP <=> 2 ADP (R00127, EC 2.7.4.3). Catalysed by adenylate kinase: EH206_16630.
4. ADP <=> ATP. ATP + NDP <=> ADP + Nucleoside triphosphate (R00331, EC 2.7.4.6). Catalysed by nucleoside-diphosphate kinase: EH206_05960.

[Guanine ribonucleotide degradation, GMP => Urate (module M00959, complete in this genome)]
1. GMP => Guanosine. GMP + H2O <=> Guanosine + Orthophosphate (R01227, EC 3.1.3.5, 3.1.3.-). Catalysed by 5'-nucleotidase / UDP-sugar diphosphatase: EH206_16610; GMP/IMP 5'-nucleotidase: EH206_01955.
2. Guanosine <=> Guanine. Guanosine + Orthophosphate <=> Guanine + alpha-D-Ribose 1-phosphate (R02147, EC 2.4.2.1). Catalysed by purine-nucleoside phosphorylase: deoD; purine-nucleoside/S-methyl-5'-thioadenosine phosphorylase / adenosine deaminase: pgeF; purine/pyrimidine-nucleoside phosphorylase: EH206_17095.
3. Guanine => Xanthine. Guanine + H2O <=> Xanthine + Ammonia (R01676, EC 3.5.4.3). Catalysed by guanine deaminase: guaD (EH206_22805).
4. Xanthine => Urate. Reaction R02103 (xdhA, xdhB), as in step 7 of module M00958.

[Further reactions]
AMP => Adenine. AMP + H2O <=> Adenine + D-Ribose 5-phosphate (R00182, EC 3.2.2.4). Catalysed by AMP nucleosidase: EH206_14380; pyrimidine/purine-5'-nucleotide nucleosidase: EH206_17560.
Adenine <=> AMP. AMP + Diphosphate <=> Adenine + 5-Phospho-alpha-D-ribose 1-diphosphate (R00190, EC 2.4.2.7). Catalysed by adenine phosphoribosyltransferase: EH206_16670.
Hypoxanthine => IMP. IMP + Diphosphate <=> Hypoxanthine + 5-Phospho-alpha-D-ribose 1-diphosphate (R01132, EC 2.4.2.8). Catalysed by hypoxanthine phosphoribosyltransferase: EH206_05460.
GMP => IMP. IMP + Ammonia + NADP+ <=> GMP + NADPH + H+ (R01134, EC 1.7.1.7). Catalysed by GMP reductase: EH206_03615.
dGTP => Deoxyguanosine. dGTP + H2O <=> Deoxyguanosine + Triphosphate (R01856, EC 3.1.5.1). Catalysed by dGTPase: EH206_05570.
dGMP => Deoxyguanosine. dGMP + H2O <=> Deoxyguanosine + Orthophosphate (R01968, EC 3.1.3.5, 3.1.3.89). Catalysed by 5'-nucleotidase: EH206_09700; 5'-deoxynucleotidase: EH206_06975; 5'-nucleotidase / UDP-sugar diphosphatase: EH206_16610.
Deoxyguanosine <=> Guanine. Deoxyguanosine + Orthophosphate <=> Guanine + 2-Deoxy-D-ribose 1-phosphate (R01969, EC 2.4.2.1). Catalysed by purine-nucleoside phosphorylase: deoD.
Guanine => GMP. GMP + Diphosphate <=> Guanine + 5-Phospho-alpha-D-ribose 1-diphosphate (R01229, EC 2.4.2.22, 2.4.2.8). Catalysed by hypoxanthine phosphoribosyltransferase: EH206_05460; xanthine phosphoribosyltransferase: EH206_04790.
dGMP <=> dGDP. ATP + dGMP <=> ADP + dGDP (R02090, EC 2.7.4.8). Catalysed by guanylate kinase: EH206_22260.
CMP => Cytosine. CMP + H2O <=> Cytosine + D-Ribose 5-phosphate (R00510, EC 3.2.2.10). Catalysed by pyrimidine/purine-5'-nucleotide nucleosidase: EH206_17560.
Cytosine => Uracil. Cytosine + H2O <=> Uracil + Ammonia (R00974, EC 3.5.4.1). Catalysed by cytosine/creatinine deaminase: EH206_04030.
Uracil => UMP. UMP + Diphosphate <=> Uracil + 5-Phospho-alpha-D-ribose 1-diphosphate (R00966, EC 2.4.2.9). Catalysed by uracil phosphoribosyltransferase: EH206_16055.
UMP => Uridine. UMP + H2O <=> Uridine + Orthophosphate (R00963, EC 3.1.3.5). Catalysed by 5'-nucleotidase / UDP-sugar diphosphatase: EH206_16610.
Uridine => UMP. ATP + Uridine <=> ADP + UMP (R00964, EC 2.7.1.48). Catalysed by uridine kinase: EH206_15310.
UMP => Uracil. UMP + H2O <=> Uracil + D-Ribose 5-phosphate (R12955, EC 3.2.2.10). Catalysed by pyrimidine/purine-5'-nucleotide nucleosidase: EH206_17560.
Uridine => UMP. GTP + Uridine <=> GDP + UMP (R00968, EC 2.7.1.48). Catalysed by uridine kinase: EH206_15310.
Uridine <=> Uracil. Uridine + Orthophosphate <=> Uracil + alpha-D-Ribose 1-phosphate (R01876, EC 2.4.2.2, 2.4.2.3). Catalysed by uridine phosphorylase: EH206_01020; purine/pyrimidine-nucleoside phosphorylase: EH206_17095.
CMP => Cytidine. CMP + H2O <=> Cytidine + Orthophosphate (R00511, EC 3.1.3.5). Catalysed by 5'-nucleotidase / UDP-sugar diphosphatase: EH206_16610.
Cytidine => CMP. ATP + Cytidine <=> ADP + CMP (R00513, EC 2.7.1.48). Catalysed by uridine kinase: EH206_15310.
CMP <=> CDP. ATP + CMP <=> ADP + CDP (R00512, EC 2.7.4.25). Catalysed by CMP/dCMP kinase: EH206_12960.
Cytidine => CMP. GTP + Cytidine <=> GDP + CMP (R00517, EC 2.7.1.48). Catalysed by uridine kinase: EH206_15310.
Cytidine => Uridine. Cytidine + H2O <=> Uridine + Ammonia (R01878, EC 3.5.4.5). Catalysed by cytidine deaminase: EH206_07675.
Cytidine <=> Cytosine. Cytidine + Orthophosphate <=> Cytosine + alpha-D-Ribose 1-phosphate (R02296, EC 2.4.2.2). Catalysed by purine/pyrimidine-nucleoside phosphorylase: EH206_17095.
dUMP => dUDP. ATP + dUMP <=> ADP + dUDP (R02098, EC 2.7.4.9). Catalysed by dTMP kinase: EH206_08405.
dUMP => Deoxyuridine. dUMP + H2O <=> Deoxyuridine + Orthophosphate (R02102, EC 3.1.3.5, 3.1.3.89). Catalysed by 5'-nucleotidase: EH206_09700; 5'-deoxynucleotidase: EH206_06975; 5'-nucleotidase / UDP-sugar diphosphatase: EH206_16610.
Deoxyuridine => dUMP. ATP + Deoxyuridine <=> ADP + dUMP (R02099, EC 2.7.1.21). Catalysed by thymidine kinase: EH206_11255.
dCMP => Deoxycytidine. dCMP + H2O <=> Deoxycytidine + Orthophosphate (R01664, EC 3.1.3.5, 3.1.3.89). Catalysed by 5'-nucleotidase: EH206_09700; 5'-deoxynucleotidase: EH206_06975; 5'-nucleotidase / UDP-sugar diphosphatase: EH206_16610.
dCMP <=> dCDP. ATP + dCMP <=> ADP + dCDP (R01665, EC 2.7.4.25). Catalysed by CMP/dCMP kinase: EH206_12960.
Deoxycytidine => Deoxyuridine. Deoxycytidine + H2O <=> Deoxyuridine + Ammonia (R02485, EC 3.5.4.5). Catalysed by cytidine deaminase: EH206_07675.
dCTP => dUTP. dCTP + H2O <=> dUTP + Ammonia (R02325, EC 3.5.4.13). Catalysed by dCTP deaminase: EH206_15305.
dTMP => Thymidine. dTMP + H2O <=> Thymidine + Orthophosphate (R01569, EC 3.1.3.5, 3.1.3.89). Catalysed by 5'-nucleotidase: EH206_09700; 5'-deoxynucleotidase: EH206_06975; 5'-nucleotidase / UDP-sugar diphosphatase: EH206_16610.
Thymidine => dTMP. ATP + Thymidine <=> ADP + dTMP (R01567, EC 2.7.1.21). Catalysed by thymidine kinase: EH206_11255.
dTMP => Thymine. dTMP + H2O <=> Thymine + 2-Deoxy-D-ribose 1-phosphate (R12956, EC 3.2.2.10). Catalysed by pyrimidine/purine-5'-nucleotide nucleosidase: EH206_17560.
Thymidine <=> Thymine. Thymidine + Orthophosphate <=> Thymine + 2-Deoxy-D-ribose 1-phosphate (R01570, EC 2.4.2.2, 2.4.2.4). Catalysed by thymidine phosphorylase: deoA (EH206_18645); purine/pyrimidine-nucleoside phosphorylase: EH206_17095.
dTTP => dTMP. dTTP + H2O <=> dTMP + Diphosphate (R11323, EC 3.6.1.9, 3.6.1.-). Catalysed by nucleoside triphosphate diphosphatase: EH206_04355; nucleoside triphosphate pyrophosphatase: EH206_20935.
Adenosine <=> Adenine. Adenosine + Orthophosphate <=> Adenine + alpha-D-Ribose 1-phosphate (R01561, EC 2.4.2.1). Catalysed by purine-nucleoside phosphorylase: deoD; purine-nucleoside/S-methyl-5'-thioadenosine phosphorylase / adenosine deaminase: pgeF; purine/pyrimidine-nucleoside phosphorylase: EH206_17095.
Xanthine => Xanthosine 5'-phosphate. Xanthosine 5'-phosphate + Diphosphate <=> Xanthine + 5-Phospho-alpha-D-ribose 1-diphosphate (R02142, EC 2.4.2.22, 2.4.2.8). Catalysed by hypoxanthine phosphoribosyltransferase: EH206_05460; xanthine phosphoribosyltransferase: EH206_04790.
Xanthosine 5'-phosphate => Xanthosine. Xanthosine 5'-phosphate + H2O <=> Xanthosine + Orthophosphate (R02719, EC 3.1.3.5). Catalysed by 5'-nucleotidase / UDP-sugar diphosphatase: EH206_16610.
Xanthosine <=> Xanthine. Xanthosine + Orthophosphate <=> Xanthine + alpha-D-Ribose 1-phosphate (R02297, EC 2.4.2.1). Catalysed by purine-nucleoside phosphorylase: deoD; purine/pyrimidine-nucleoside phosphorylase: EH206_17095.
ATP => AMP. ATP + H2O <=> AMP + Diphosphate (R00087, EC 3.6.1.9). Catalysed by nucleoside triphosphate diphosphatase: EH206_04355.
ATP => dATP. ATP + Formate <=> dATP + CO2 + H2O (R11634, EC 1.1.98.6). Catalysed by ribonucleoside-triphosphate reductase (formate): EH206_20195.
GTP => GMP. GTP + H2O <=> GMP + Diphosphate (R00426, EC 3.6.1.9). Catalysed by nucleoside triphosphate diphosphatase: EH206_04355.
GTP => dGTP. GTP + Formate <=> dGTP + CO2 + H2O (R11633, EC 1.1.98.6). Catalysed by ribonucleoside-triphosphate reductase (formate): EH206_20195.
UTP => UMP. UTP + H2O <=> UMP + Diphosphate (R00662, EC 3.6.1.9, 3.6.1.-). Catalysed by nucleoside triphosphate diphosphatase: EH206_04355; nucleoside triphosphate pyrophosphatase: EH206_20935.
UTP => dUTP. UTP + Formate <=> dUTP + CO2 + H2O (R11635, EC 1.1.98.6). Catalysed by ribonucleoside-triphosphate reductase (formate): EH206_20195.
CTP => CMP. CTP + H2O <=> CMP + Diphosphate (R00515, EC 3.6.1.9, 3.6.1.-). Catalysed by nucleoside triphosphate diphosphatase: EH206_04355; nucleoside triphosphate pyrophosphatase: EH206_20935.
CTP => dCTP. CTP + Formate <=> dCTP + CO2 + H2O (R11636, EC 1.1.98.6). Catalysed by ribonucleoside-triphosphate reductase (formate): EH206_20195.
XTP => Xanthosine 5'-phosphate. XTP + H2O <=> Xanthosine 5'-phosphate + Diphosphate (R02720, EC 3.6.1.66). Catalysed by XTP/dITP diphosphohydrolase: rdgB (EH206_03975).
dIDP <=> dITP. ATP + dIDP <=> ADP + dITP (R03530, EC 2.7.4.6). Catalysed by nucleoside-diphosphate kinase: EH206_05960.
dITP => 2'-Deoxyinosine 5'-phosphate. dITP + H2O <=> 2'-Deoxyinosine 5'-phosphate + Diphosphate (R03531, EC 3.6.1.66). Catalysed by XTP/dITP diphosphohydrolase: rdgB.
2'-Deoxyinosine 5'-phosphate => Deoxyinosine. 2'-Deoxyinosine 5'-phosphate + H2O <=> Deoxyinosine + Orthophosphate (R12958, EC 3.1.3.5, 3.1.3.89). Catalysed by 5'-nucleotidase: EH206_09700; 5'-deoxynucleotidase: EH206_06975; 5'-nucleotidase / UDP-sugar diphosphatase: EH206_16610.
Deoxyinosine <=> Hypoxanthine. Deoxyinosine + Orthophosphate <=> Hypoxanthine + 2-Deoxy-D-ribose 1-phosphate (R02748, EC 2.4.2.1). Catalysed by purine-nucleoside phosphorylase: deoD.
XTP => XDP. XTP + H2O <=> XDP + Orthophosphate (R12589, EC 3.6.1.73). Catalysed by inosine/xanthosine triphosphatase: EH206_03085.
ITP => IDP. ITP + H2O <=> IDP + Orthophosphate (R00719, EC 3.6.1.73). Catalysed by inosine/xanthosine triphosphatase: EH206_03085.
IDP <=> ITP. ATP + IDP <=> ADP + ITP (R00722, EC 2.7.4.6). Catalysed by nucleoside-diphosphate kinase: EH206_05960.
dAMP <=> dADP. ATP + dAMP <=> ADP + dADP (R01547, EC 2.7.4.3). Catalysed by adenylate kinase: EH206_16630.
dAMP => Deoxyadenosine. dAMP + H2O <=> Deoxyadenosine + Orthophosphate (R02088, EC 3.1.3.5, 3.1.3.89). Catalysed by 5'-nucleotidase: EH206_09700; 5'-deoxynucleotidase: EH206_06975; 5'-nucleotidase / UDP-sugar diphosphatase: EH206_16610.
Deoxyadenosine => Deoxyinosine. Deoxyadenosine + H2O <=> Deoxyinosine + Ammonia (R02556, EC 3.5.4.4). Catalysed by adenosine deaminase: EH206_10730.
Deoxyadenosine <=> Adenine. Deoxyadenosine + Orthophosphate <=> Adenine + 2-Deoxy-D-ribose 1-phosphate (R02557, EC 2.4.2.1). Catalysed by purine-nucleoside phosphorylase: deoD.

[Modules complete in this genome]
Adenine ribonucleotide biosynthesis, IMP => ADP,ATP (M00049)
Guanine ribonucleotide biosynthesis, IMP => GDP,GTP (M00050)
Pyrimidine ribonucleotide biosynthesis, UMP => UDP/UTP,CDP/CTP (M00052)
Deoxyribonucleotide biosynthesis, ADP/GDP/CDP/UDP => dATP/dGTP/dCTP/dUTP (M00053)
Pyrimidine deoxyribonucleotide biosynthesis, UDP => dTTP (M00938)
Guanine ribonucleotide degradation, GMP => Urate (M00959)
Adenine ribonucleotide degradation, AMP => Urate (M00958)
